One subsystem of AGORA2 Lactobacillus reuteri MM4 1A, a genome-scale metabolic model of Lactobacillus reuteri MM4 1A, version 2.01: 6 reactions and 4 genes.
Reactions are grouped by the subsystem they have in other AGORA2 strains.

1. Dihydrouracil Dehydrogenase (NADP) (5,6-dihydro-fluorouracil)
   5,6-Dihydro-5-fluorouracil + Nicotinamide adenine dinucleotide phosphate ⇌ 5-Fluorouracil + proton + Nicotinamide adenine dinucleotide phosphate - reduced  (cytoplasm)
   Genes: 548485.3.1559_36.peg

2. Chloramphenicol Microbiota nitroreduction
   Chloramphenicol + proton + Nicotinamide adenine dinucleotide phosphate - reduced ⇌ Water + Nicotinamide adenine dinucleotide phosphate + Nitrosochloramphenicol  (cytoplasm)
   Genes: 548485.3.855.peg

3. Clonazepam Microbiota nitroreduction
   Clonazepam + 3 proton + 3 Nicotinamide adenine dinucleotide phosphate - reduced ⇌ 7-Aminoclonazepam + 2 Water + 3 Nicotinamide adenine dinucleotide phosphate  (cytoplasm)
   Genes: 548485.3.855.peg

4. Cytosine Deaminase (5-Fluorocytosine)
   5-Fluorocytosine + Water + proton → 5-Fluorouracil + Ammonium  (cytoplasm)
   Genes: 548485.3.1831.peg

5. B-Galactosidase (Lactulose), Extracellular
   Water + Lactulose → D-Fructose + D-Galactose  (extracellular)
   Genes: 548485.3.914_10.peg

6. Nitrazepam Microbiota nitroreduction
   3 proton + 3 Nicotinamide adenine dinucleotide phosphate - reduced + Nitrazepam, Benzalin, Neozepam ⇌ 7-Amino Nitrozepam + 2 Water + 3 Nicotinamide adenine dinucleotide phosphate  (cytoplasm)
   Genes: 548485.3.855.peg

Subsystem: Drug metabolism